Pathway: 2-Oxocarboxylic acid metabolism - Candidatus Steffania adelgidicola
KEGG pathway sade01210
Organism: Candidatus Steffania adelgidicola (Prokaryotes > Bacteria > other Gammaproteobacteria > Steffania)
Derived from the reference map by orthology, which does not show that the pathway is active here.
Only part of this genome's gene assignments is listed here.
Class: Pathway map

2-Oxocarboxylic acids, also called 2-oxo acids and alpha-keto acids, are the most elementary set of metabolites that includes pyruvate (2-oxopropanoate), 2-oxobutanoate, oxaloacetate (2-oxosuccinate) and 2-oxoglutarate. This diagram illustrates the architecture of chain extension and modification reaction modules for 2-oxocarboxylic acids. The chain extension module RM001 is a tricarboxylic pathway where acetyl-CoA derived carbon is used to extend the chain length by one. The chain modification modules RM002 (including RM032) and RM033, together with a reductive amination step (RC00006 or RC00036), generate basic and branched-chain amino acids, respectively. The modification module RM030 is used in the biosynthesis of glucosinolates, a class of plant secondary metabolites, for conversion to oxime followed by addition of thio-glucose moiety. Furthermore, the chain extension from 2-oxoadipate to 2-oxosuberate is followed by coenzyme B biosynthesis in methonogenic archaea.

## Valine/isoleucine biosynthesis, pyruvate => valine / 2-oxobutanoate => isoleucine (module M00019, complete in this genome)
(1) Pyruvate => (S)-2-Acetolactate. (S)-2-Acetolactate + CO2 <=> 2 Pyruvate (R00226, EC 2.2.1.6). Catalysed by acetolactate synthase I/II/III large subunit: ilvG (GFK82_00661); acetolactate synthase II small subunit: ilvM (GFK82_00662).
(2) (S)-2-Acetolactate <=> 3-Hydroxy-3-methyl-2-oxobutanoic acid (R05071, EC 1.1.1.86). Catalysed by ketol-acid reductoisomerase: ilvC (GFK82_00095).
(3) 3-Hydroxy-3-methyl-2-oxobutanoic acid => (R)-2,3-Dihydroxy-3-methylbutanoate. (R)-2,3-Dihydroxy-3-methylbutanoate + NADP+ <=> 3-Hydroxy-3-methyl-2-oxobutanoic acid + NADPH + H+ (R04440, EC 1.1.1.86). Catalysed by ketol-acid reductoisomerase: ilvC.
  Alternative to steps 2-3: (S)-2-Acetolactate => (R)-2,3-Dihydroxy-3-methylbutanoate. (R)-2,3-Dihydroxy-3-methylbutanoate + NADP+ <=> (S)-2-Acetolactate + NADPH + H+ (R04439, EC 1.1.1.86). Catalysed by ketol-acid reductoisomerase: ilvC.
(4) (R)-2,3-Dihydroxy-3-methylbutanoate => 3-Methyl-2-oxobutanoic acid. (R)-2,3-Dihydroxy-3-methylbutanoate <=> 3-Methyl-2-oxobutanoic acid + H2O (R04441, EC 4.2.1.9). Catalysed by dihydroxy-acid dehydratase: ilvD (GFK82_00664).
(5) 3-Methyl-2-oxobutanoic acid <=> L-Valine. L-Valine + 2-Oxoglutarate <=> 3-Methyl-2-oxobutanoic acid + L-Glutamate (R01214, EC 2.6.1.42). Catalysed by branched-chain amino acid aminotransferase: ilvE (GFK82_00663).
(6) New starting compound: 2-Oxobutanoate => (S)-2-Aceto-2-hydroxybutanoate. Pyruvate + 2-Oxobutanoate <=> (S)-2-Aceto-2-hydroxybutanoate + CO2 (R08648, EC 2.2.1.6). Catalysed by acetolactate synthase I/II/III large subunit: ilvG; acetolactate synthase II small subunit: ilvM.
(7) (S)-2-Aceto-2-hydroxybutanoate <=> (R)-3-Hydroxy-3-methyl-2-oxopentanoate (R05069, EC 1.1.1.86). Catalysed by ketol-acid reductoisomerase: ilvC.
(8) (R)-3-Hydroxy-3-methyl-2-oxopentanoate => (R)-2,3-Dihydroxy-3-methylpentanoate. (R)-2,3-Dihydroxy-3-methylpentanoate + NADP+ <=> (R)-3-Hydroxy-3-methyl-2-oxopentanoate + NADPH + H+ (R05068, EC 1.1.1.86). Catalysed by ketol-acid reductoisomerase: ilvC.
(9) (R)-2,3-Dihydroxy-3-methylpentanoate => (S)-3-Methyl-2-oxopentanoic acid. (R)-2,3-Dihydroxy-3-methylpentanoate <=> (S)-3-Methyl-2-oxopentanoic acid + H2O (R05070, EC 4.2.1.9). Catalysed by dihydroxy-acid dehydratase: ilvD.
(10) (S)-3-Methyl-2-oxopentanoic acid <=> L-Isoleucine. L-Isoleucine + 2-Oxoglutarate <=> (S)-3-Methyl-2-oxopentanoic acid + L-Glutamate (R02199, EC 2.6.1.42). Catalysed by branched-chain amino acid aminotransferase: ilvE.

## Citrate cycle, first carbon oxidation, oxaloacetate => 2-oxoglutarate (module M00010, complete in this genome)
(1) Oxaloacetate + Acetyl-CoA => Citrate. Citrate + CoA <=> Acetyl-CoA + H2O + Oxaloacetate (R00351, EC 2.3.3.1). Catalysed by citrate synthase: gltA (GFK82_00546).
(2) Citrate => Isocitrate. Citrate <=> cis-Aconitate + H2O (R01325, EC 4.2.1.3). Catalysed by aconitate hydratase 2 / 2-methylisocitrate dehydratase: acnB (GFK82_00176). Then: Isocitrate <=> cis-Aconitate + H2O (R01900, EC 4.2.1.3). Catalysed by aconitate hydratase 2 / 2-methylisocitrate dehydratase: acnB. Alternatively: Citrate <=> Isocitrate (R01324, EC 4.2.1.3). Catalysed by aconitate hydratase 2 / 2-methylisocitrate dehydratase: acnB.
(3) Isocitrate => 2-Oxoglutarate. Isocitrate + NADP+ <=> Oxalosuccinate + NADPH + H+ (R01899, EC 1.1.1.42). Catalysed by isocitrate dehydrogenase: icd (GFK82_00093). Then: Oxalosuccinate <=> 2-Oxoglutarate + CO2 (R00268, EC 1.1.1.42). Catalysed by isocitrate dehydrogenase: icd. Alternatively: Isocitrate + NADP+ <=> 2-Oxoglutarate + CO2 + NADPH + H+ (R00267, EC 1.1.1.42). Catalysed by isocitrate dehydrogenase: icd.

## Leucine biosynthesis, 2-oxoisovalerate => 2-oxoisocaproate (module M00432, complete in this genome)
(1) 3-Methyl-2-oxobutanoic acid + Acetyl-CoA => alpha-Isopropylmalate. alpha-Isopropylmalate + CoA <=> Acetyl-CoA + 3-Methyl-2-oxobutanoic acid + H2O (R01213, EC 2.3.3.13). Catalysed by 2-isopropylmalate synthase: leuA (GFK82_00756).
(2) alpha-Isopropylmalate => (2R,3S)-3-Isopropylmalate. alpha-Isopropylmalate <=> 2-Isopropylmaleate + H2O (R03968, EC 4.2.1.33). Catalysed by 3-isopropylmalate/(R)-2-methylmalate dehydratase large subunit: leuC1 (GFK82_00754); 3-isopropylmalate/(R)-2-methylmalate dehydratase small subunit: leuD1 (GFK82_00753). Then: (2R,3S)-3-Isopropylmalate <=> 2-Isopropylmaleate + H2O (R04001, EC 4.2.1.33). Catalysed by 3-isopropylmalate/(R)-2-methylmalate dehydratase large subunit: leuC1; 3-isopropylmalate/(R)-2-methylmalate dehydratase small subunit: leuD1.
(3) (2R,3S)-3-Isopropylmalate => 4-Methyl-2-oxopentanoate. (2R,3S)-3-Isopropylmalate + NAD+ <=> (2S)-2-Isopropyl-3-oxosuccinate + NADH + H+ (R04426, EC 1.1.1.85). Catalysed by 3-isopropylmalate dehydrogenase: leuB (GFK82_00755). Then: 4-Methyl-2-oxopentanoate + CO2 <=> (2S)-2-Isopropyl-3-oxosuccinate (R01652). Non-enzymatic.

## Isoleucine biosynthesis, pyruvate => 2-oxobutanoate (module M00535, partly present)
(1) Pyruvate => (R)-2-Methylmalate. Reaction R07399.
(2) (R)-2-Methylmalate => 2-Methylmaleate. (R)-2-Methylmalate <=> 2-Methylmaleate + H2O (R03896, EC 4.2.1.35). Catalysed by 3-isopropylmalate/(R)-2-methylmalate dehydratase large subunit: leuC1; 3-isopropylmalate/(R)-2-methylmalate dehydratase small subunit: leuD1.
(3) 2-Methylmaleate => D-erythro-3-Methylmalate. 2-Methylmaleate + H2O <=> D-erythro-3-Methylmalate (R03898, EC 4.2.1.35). Catalysed by 3-isopropylmalate/(R)-2-methylmalate dehydratase large subunit: leuC1; 3-isopropylmalate/(R)-2-methylmalate dehydratase small subunit: leuD1.
(4) D-erythro-3-Methylmalate => 2-Oxobutanoate. 2-Oxobutanoate + CO2 + NADH + H+ <=> D-erythro-3-Methylmalate + NAD+ (R00994, EC 1.1.1.85). Catalysed by 3-isopropylmalate dehydrogenase: leuB.

## Further reactions
  L-Aspartate => 4-Phospho-L-aspartate. ATP + L-Aspartate <=> ADP + 4-Phospho-L-aspartate (R00480, EC 2.7.2.4). Catalysed by aspartate kinase: lysC (GFK82_00655).
  4-Phospho-L-aspartate => L-Aspartate 4-semialdehyde. L-Aspartate 4-semialdehyde + Orthophosphate + NADP+ <=> 4-Phospho-L-aspartate + NADPH + H+ (R02291, EC 1.2.1.11). Catalysed by aspartate-semialdehyde dehydrogenase: asd (GFK82_00041).
  2-Oxoglutarate => Succinyl-CoA. 2-Oxoglutarate + CoA + NAD+ <=> Succinyl-CoA + CO2 + NADH + H+ (R08549, EC 1.2.1.105). Catalysed by 2-oxoglutarate dehydrogenase E1 component: sucA (GFK82_00552); dihydrolipoyl dehydrogenase: lpdA (GFK82_00717); 2-oxoglutarate dehydrogenase E2 component (dihydrolipoamide succinyltransferase): sucB (GFK82_00553).
  2-Oxoadipate => Glutaryl-CoA. 2-Oxoadipate + CoA + NAD+ <=> Glutaryl-CoA + CO2 + NADH + H+ (R01933, EC 1.2.1.-). Catalysed by dihydrolipoyl dehydrogenase: lpdA; 2-oxoglutarate dehydrogenase E2 component (dihydrolipoamide succinyltransferase): sucB.
  Pyruvate => Acetyl-CoA. Pyruvate + CoA + NAD+ <=> Acetyl-CoA + CO2 + NADH + H+ (R00209, EC 1.2.1.104). Catalysed by pyruvate dehydrogenase E1 component: aceE (GFK82_00715); dihydrolipoyl dehydrogenase: lpdA; pyruvate dehydrogenase E2 component (dihydrolipoyllysine-residue acetyltransferase): aceF (GFK82_00716).
  3-Methyl-2-oxobutanoic acid => 2-Methylpropanoyl-CoA. 3-Methyl-2-oxobutanoic acid + CoA + NAD+ <=> 2-Methylpropanoyl-CoA + CO2 + NADH + H+ (R01210, EC 1.2.1.25). Catalysed by dihydrolipoyl dehydrogenase: lpdA.
  2-Oxobutanoate <=> (S)-2-Aminobutanoate. (S)-2-Aminobutanoate + 2-Oxoglutarate <=> 2-Oxobutanoate + L-Glutamate (R10991, EC 2.6.1.42). Catalysed by branched-chain amino acid aminotransferase: ilvE.
  (S)-3-Methyl-2-oxopentanoic acid => (S)-2-Methylbutanoyl-CoA. (S)-3-Methyl-2-oxopentanoic acid + CoA + NAD+ <=> (S)-2-Methylbutanoyl-CoA + CO2 + NADH + H+ (R03171, EC 1.2.1.25). Catalysed by dihydrolipoyl dehydrogenase: lpdA.
  alpha-Isopropylmalate => (2R,3S)-3-Isopropylmalate. (2R,3S)-3-Isopropylmalate <=> alpha-Isopropylmalate (R10170, EC 4.2.1.33). Catalysed by 3-isopropylmalate/(R)-2-methylmalate dehydratase large subunit: leuC1; 3-isopropylmalate/(R)-2-methylmalate dehydratase small subunit: leuD1.
  (2R,3S)-3-Isopropylmalate => 4-Methyl-2-oxopentanoate. (2R,3S)-3-Isopropylmalate + NAD+ <=> 4-Methyl-2-oxopentanoate + CO2 + NADH + H+ (R10052, EC 1.1.1.85). Catalysed by 3-isopropylmalate dehydrogenase: leuB.
  4-Methyl-2-oxopentanoate <=> L-Leucine. L-Leucine + 2-Oxoglutarate <=> 4-Methyl-2-oxopentanoate + L-Glutamate (R01090, EC 2.6.1.42). Catalysed by branched-chain amino acid aminotransferase: ilvE.
  4-Methyl-2-oxopentanoate => 3-Methylbutanoyl-CoA. 4-Methyl-2-oxopentanoate + CoA + NAD+ <=> 3-Methylbutanoyl-CoA + CO2 + NADH + H+ (R01651, EC 1.2.1.25). Catalysed by dihydrolipoyl dehydrogenase: lpdA.
  2-(2'-Methylthio)ethylmalic acid <=> 3-(2'-Methylthio)ethylmalic acid (R08620, EC 4.2.1.170). Catalysed by 3-isopropylmalate/(R)-2-methylmalate dehydratase large subunit: leuC1.
  Links 2-Oxo-5-methylthiopentanoic acid and Homomethionine. 2-Oxo-5-methylthiopentanoic acid + L-Amino acid <=> Homomethionine + 2-Oxo acid (R08622, EC 2.6.1.-). Catalysed by branched-chain amino acid aminotransferase: ilvE.
  2-(3'-Methylthio)propylmalic acid <=> 3-(3'-Methylthio)propylmalic acid (R08624, EC 4.2.1.170). Catalysed by 3-isopropylmalate/(R)-2-methylmalate dehydratase large subunit: leuC1.
  Links 2-Oxo-6-methylthiohexanoic acid and Dihomomethionine. 2-Oxo-6-methylthiohexanoic acid + L-Amino acid <=> Dihomomethionine + 2-Oxo acid (R08626, EC 2.6.1.-). Catalysed by branched-chain amino acid aminotransferase: ilvE.
  2-(4'-Methylthio)butylmalic acid <=> 3-(4'-Methylthio)butylmalic acid (R08628, EC 4.2.1.170). Catalysed by 3-isopropylmalate/(R)-2-methylmalate dehydratase large subunit: leuC1.
  2-(5'-Methylthio)pentylmalic acid <=> 3-(5'-Methylthio)pentylmalic acid (R08634, EC 4.2.1.170). Catalysed by 3-isopropylmalate/(R)-2-methylmalate dehydratase large subunit: leuC1.
  2-(6'-Methylthio)hexylmalic acid <=> 3-(6'-Methylthio)hexylmalic acid (R08641, EC 4.2.1.170). Catalysed by 3-isopropylmalate/(R)-2-methylmalate dehydratase large subunit: leuC1.
  2-(7'-Methylthio)heptylmalic acid <=> 3-(7'-Methylthio)heptylmalic acid (R08645, EC 4.2.1.170). Catalysed by 3-isopropylmalate/(R)-2-methylmalate dehydratase large subunit: leuC1.

## Modules complete in this genome
  Valine/isoleucine biosynthesis, pyruvate => valine / 2-oxobutanoate => isoleucine (M00019)
  Citrate cycle, first carbon oxidation, oxaloacetate => 2-oxoglutarate (M00010)
  Citrate cycle, second carbon oxidation, 2-oxoglutarate => oxaloacetate (M00011)
  Leucine biosynthesis, 2-oxoisovalerate => 2-oxoisocaproate (M00432)
  Pyruvate oxidation, pyruvate => acetyl-CoA (M00307)
